AGORA2 Bacillus cereus TIAC219: CoA synthesis
Organism: Bacillus cereus TIAC219
12 reactions and 15 genes.

1. acyl-carrier protein synthase, EC 2.7.8.7
   apoprotein + CoA → acyl carrier protein + H+ + adenosine 3,5-bismonophosphate(4-)  (cytosol)
   Genes: IAY_RS09615

2. ATP:Pantothenate 4-Phosphotransferase, EC 2.7.1.33
   ATP + pantetheine ⇌ ADP + H+ + Pantetheine 4-phosphate  (cytosol)
   Genes: 718222.3.36_8.peg or 718222.3.3852_9.peg

3. Phosphopantetheine Adenylyltransferase (Ec 2.7.7.3)
   ATP + H+ + Pantetheine 4-phosphate → Dephospho-CoA + Diphosphate  (cytosol)
   Genes: 718222.3.1135_15.peg or 718222.3.5173_16.peg

4. Dephospho Coenzyme A Kinase, EC 2.7.1.24
   ATP + Dephospho-CoA → ADP + CoA + H+  (cytosol)
   Genes: 718222.3.4427_12.peg

5. 2 dehydropantoate formaldehyde lyase 3 methyl 2 oxobutanoate forming
   2-Dehydropantoate ⇌ 3-methyl-2-oxobutanoate + formaldehyde  (cytosol)
   Genes: IAY_RS31375

6. 3-methyl-2-oxobutanoate hydroxymethyltransferase, EC 2.1.2.11
   3-methyl-2-oxobutanoate + H2O + 5,10-Methylenetetrahydrofolate → 2-Dehydropantoate + 5,6,7,8-Tetrahydrofolate  (cytosol)
   Genes: 718222.3.2291.peg

7. 2-dehydropantoate 2-reductase, EC 1.1.1.169
   2-Dehydropantoate + H+ + NADPH → NADP+ + (R)-Pantoate  (cytosol)
   Genes: 718222.3.1126.peg or 718222.3.1963.peg

8. pantothenate synthase, EC 6.3.2.1
   beta-alanine + ATP + (R)-Pantoate → AMP + H+ + (R)-Pantothenate + Diphosphate  (cytosol)
   Genes: 718222.3.2290.peg

9. Pantothenate Kinase, EC 2.7.1.33
   ATP + (R)-Pantothenate → D-4-Phosphopantothenate + ADP + H+  (cytosol)
   Genes: 718222.3.36_8.peg or 718222.3.3852_9.peg

10. Phosphopantothenate-Cysteine Ligase, EC 6.3.2.-, 6.3.2.5
   D-4-Phosphopantothenate + ATP + L-cysteine → N-((R)-4-Phosphopantothenoyl)-L-cysteine + AMP + H+ + Diphosphate  (cytosol)
   Genes: IAY_RS00300 or IAY_RS05165

11. Phosphopantothenoylcysteine Decarboxylase, EC 4.1.1.36
   N-((R)-4-Phosphopantothenoyl)-L-cysteine + H+ → CO2 + Pantetheine 4-phosphate  (cytosol)
   Genes: 718222.3.1073.peg

12. (R)-4-Phosphopantothenate:L-Cysteine Ligase Ec:6.3.2.5
   D-4-Phosphopantothenate + CTP + L-cysteine → N-((R)-4-Phosphopantothenoyl)-L-cysteine + CMP + H+ + Diphosphate  (cytosol)
   Genes: 718222.3.1073.peg or 718222.3.62.peg

Genes: IAY_RS31375, IAY_RS09615, 718222.3.4427_12.peg, 718222.3.1126.peg, 718222.3.1963.peg, 718222.3.2291.peg, 718222.3.2290.peg, 718222.3.36_8.peg, 718222.3.3852_9.peg, 718222.3.1073.peg, IAY_RS00300, IAY_RS05165, 718222.3.1135_15.peg, 718222.3.5173_16.peg, 718222.3.62.peg